AGORA2 Salmonella enterica subsp enterica serovar Enteritidis str PT23: Galactose metabolism
Organism: Salmonella enterica subsp enterica serovar Enteritidis str PT23
12 reactions and 20 genes.

1. galactose-6-phosphate isomerase (GAL6PI), EC 5.3.1.26
   6-Phospho-D-galactose <-> D-Tagatose 6-phosphate  (cytosol)
   Genes: SEE23_RS30680 or WP_000151703.1

2. Galactitol-1-phosphate dehydrogenase (GLTPD), EC 1.1.1.251
   Galactitol 1-phosphate + NAD+ <-> H+ + NADH + D-Tagatose 6-phosphate  (cytosol)
   Genes: (WP_000844185.1 or SEE23_RS27605) or (SEE23_RS27605 or WP_000844185.1)

3. galactonate dehydratase (GALCTND), EC 4.2.1.6
   D-Galactonate -> 2-Dehydro-3-deoxy-D-galactonate + H2O  (cytosol)
   Genes: SEE23_RS33855 or SEE23_RS33855

4. 2-dehydro-3-deoxygalactonokinase (DDGALK), EC 2.7.1.58
   2-Dehydro-3-deoxy-D-galactonate + ATP -> 2-Dehydro-3-deoxy-D-galactonate 6-phosphate + ADP + H+  (cytosol)
   Genes: SEE23_RS33865

5. 2-dehydro-3-deoxy-6-phosphogalactonate aldolase (DDPGALA), EC 4.1.2.21
   2-Dehydro-3-deoxy-D-galactonate 6-phosphate <-> Glyceraldehyde 3-phosphate + Pyruvate  (cytosol)
   Genes: SEE23_RS33860 or SEE23_RS31570

6. Galactokinase (GALK), EC 2.7.1.6
   ATP + D-Galactose -> ADP + D-galactopyranose 1-phosphate + H+  (cytosol)
   Genes: WP_001049364.1 or SEE23_RS45985

7. Galactose-1-Phosphate Uridylyltransferase (GALT), EC 2.7.7.10, 2.7.7.64
   D-galactopyranose 1-phosphate + H+ + UTP <-> Diphosphate + UDP-D-galactose(2-)  (cytosol)
   Genes: WP_000187473.1 or SEE23_RS45980

8. UDPglucose 4-Epimerase (UDPG4E), EC 5.1.3.2
   UDPglucose <-> UDP-D-galactose(2-)  (cytosol)
   Genes: WP_001265465.1 or SEE23_RS45975 or SEE23_RS33625

9. UDPglucose-Hexose-1-Phosphate Uridylyltransferase (UGLT), EC 2.7.7.12
   D-galactopyranose 1-phosphate + UDPglucose <-> D-Glucose 1-phosphate + UDP-D-galactose(2-)  (cytosol)

10. UTP-Glucose-1-Phosphate Uridylyltransferase (GALU), EC 2.7.7.9
   D-Glucose 1-phosphate + H+ + UTP <-> Diphosphate + UDPglucose  (cytosol)
   Genes: SEE23_RS40375 or SEE23_RS33580 or WP_000981469.1 or WP_000729450.1

11. galactitol-1-phosphate:NAD+ oxidoreductase (GTLPOR)
   Galactitol 1-phosphate + NAD+ <-> L-Tagatose 6-phosphate + NADH  (cytosol)
   Genes: WP_000844185.1 or SEE23_RS27605

12. 1,4-Lactone hydroxyacylhydrolase (LHAH)
   1,4-Lactone + H2O <-> 4-Hydroxyacid + H+  (cytosol)
   Genes: WP_000560527.1

Genes: SEE23_RS33865, SEE23_RS33860, SEE23_RS31570, SEE23_RS30680, WP_000151703.1, SEE23_RS33855, WP_001049364.1, SEE23_RS45985, WP_000187473.1, SEE23_RS45980, SEE23_RS40375, SEE23_RS33580, WP_000981469.1, WP_000729450.1, WP_000844185.1, SEE23_RS27605, WP_000560527.1, WP_001265465.1, SEE23_RS45975, SEE23_RS33625